Phenylalanine, tyrosine and tryptophan biosynthesis in an organism or community that the file does not name
Subsystem of Nmeningitidis (ParkinsonLab/Architect), a genome-scale metabolic model of an organism or community that the file does not name. It holds 21 reactions and 18 genes.

1. L-arogenate hydro-lyase (decarboxylating; L-phenylalanine-forming), EC 4.2.1.51
   L-Arogenate; L-Arogenic acid; Pretyrosine ⇌ L-Phenylalanine; (S)-alpha-Amino-beta-phenylpropionic acid + H2O; Water + CO2; Carbon dioxide  (cytosol)
   Genes: AAF40883_pep_chromosome_ASM880v1_Chromosome_460670_461758_1_gene_NMB0446_transcript_AAF40883_gene_biotype_protein_coding_transcript_biotype_protein_coding_gene_symbol_pheA_description_chorismate_mutase_prephenate_dehydratase

2. L-serine hydro-lyase (adding indole; L-tryptophan-forming), EC 4.2.1.20
   L-Serine; L-2-Amino-3-hydroxypropionic acid; L-3-Hydroxy-alanine; Serine + Indole; 2,3-Benzopyrrole ⇌ L-Tryptophan; Tryptophan; (S)-alpha-Amino-beta-(3-indolyl)-propionic acid + H2O; Water  (cytosol)
   Genes: AAF41116_pep_chromosome_ASM880v1_Chromosome_724327_725529_1_gene_NMB0699_transcript_AAF41116_gene_biotype_protein_coding_transcript_biotype_protein_coding_gene_symbol_trpB_description_tryptophan_synthase__beta_subunit or AAF41096_pep_chromosome_ASM880v1_Chromosome_705342_706127_1_gene_NMB0678_transcript_AAF41096_gene_biotype_protein_coding_transcript_biotype_protein_coding_gene_symbol_trpA_description_tryptophan_synthase__alpha_subunit

3. chorismate pyruvate-lyase (amino-accepting; anthranilate-forming), EC 4.1.3.27
   Chorismate; Chorismic acid; (3R,4R)-3-[(1-Carboxyethenyl)oxy]-4-hydroxycyclohexa-1,5-diene-1-carboxylate + Ammonia; NH3 ⇌ Anthranilate; Anthranilic acid; o-Aminobenzoic acid; Vitamin L1; 2-Aminobenzoate + Pyruvate; Pyruvic acid; 2-Oxopropanoate; 2-Oxopropanoic acid; Pyroracemic acid + H2O; Water  (cytosol)
   Genes: AAF41371_pep_chromosome_ASM880v1_Chromosome_985963_986553_1_gene_NMB0966_transcript_AAF41371_gene_biotype_protein_coding_transcript_biotype_protein_coding_gene_symbol_pabA_description_para_aminobenzoate_synthase_glutamine_amidotransferase_component_II or AAF41421_pep_chromosome_ASM880v1_Chromosome_1035922_1037397__1_gene_NMB1021_transcript_AAF41421_gene_biotype_protein_coding_transcript_biotype_protein_coding_gene_symbol_trpE_description_anthranilate_synthase_component_I

4. prephenate hydro-lyase (decarboxylating; phenylpyruvate-forming), EC 4.2.1.51
   Prephenate; Prephenic acid ⇌ Phenylpyruvate; Phenylpyruvic acid; alpha-Ketohydrocinnamic acid; keto-Phenylpyruvate; 3-Phenyl-2-oxopropanoate; 2-Oxo-3-phenylpropanoate + H2O; Water + CO2; Carbon dioxide  (cytosol)
   Genes: AAF40883_pep_chromosome_ASM880v1_Chromosome_460670_461758_1_gene_NMB0446_transcript_AAF40883_gene_biotype_protein_coding_transcript_biotype_protein_coding_gene_symbol_pheA_description_chorismate_mutase_prephenate_dehydratase

5. Phosphoenolpyruvate:D-erythrose-4-phosphate C-(1-carboxyvinyl)transferase (phosphate hydrolysing, 2-carboxy-2-oxoethyl-forming), EC 2.5.1.54
   Phosphoenolpyruvate; Phosphoenolpyruvic acid; PEP + D-Erythrose 4-phosphate + H2O; Water ⇌ 2-Dehydro-3-deoxy-D-arabino-heptonate 7-phosphate; 3-Deoxy-D-arabino-hept-2-ulosonate 7-phosphate; 3-Deoxy-arabino-heptulonate 7-phosphate; 3-Deoxy-D-arabino-heptulosonic acid 7-phosphate; DAHP; 2-Dahp + Orthophosphate; Phosphate; Phosphoric acid; Orthophosphoric acid  (cytosol)
   Genes: AAF40753_pep_chromosome_ASM880v1_Chromosome_316410_317465_1_gene_NMB0307_transcript_AAF40753_gene_biotype_protein_coding_transcript_biotype_protein_coding_gene_symbol_aroG_description_phospho_2_dehydro_3_deoxyheptonate_aldolase__phe_sensitive

6. 5-O-(1-Carboxyvinyl)-3-phosphoshikimate phosphate-lyase (chorismate-forming), EC 4.2.3.5
   5-O-(1-Carboxyvinyl)-3-phosphoshikimate; O5-(1-Carboxyvinyl)-3-phosphoshikimate ⇌ Chorismate; Chorismic acid; (3R,4R)-3-[(1-Carboxyethenyl)oxy]-4-hydroxycyclohexa-1,5-diene-1-carboxylate + Orthophosphate; Phosphate; Phosphoric acid; Orthophosphoric acid  (cytosol)
   Genes: AAF42028_pep_chromosome_ASM880v1_Chromosome_1756200_1757300_1_gene_NMB1680_transcript_AAF42028_gene_biotype_protein_coding_transcript_biotype_protein_coding_gene_symbol_aroC_description_chorismate_synthase

7. 2-Dehydro-3-deoxy-D-arabino-heptonate 7-phosphate phosphate-lyase (cyclyzing), EC 4.2.3.4
   2-Dehydro-3-deoxy-D-arabino-heptonate 7-phosphate; 3-Deoxy-D-arabino-hept-2-ulosonate 7-phosphate; 3-Deoxy-arabino-heptulonate 7-phosphate; 3-Deoxy-D-arabino-heptulosonic acid 7-phosphate; DAHP; 2-Dahp ⇌ 3-Dehydroquinate; 3-Dehydroquinic acid; 5-Dehydroquinate; 5-Dehydroquinic acid + Orthophosphate; Phosphate; Phosphoric acid; Orthophosphoric acid  (cytosol)
   Genes: AAF42149_pep_chromosome_ASM880v1_Chromosome_1905446_1906525_1_gene_NMB1814_transcript_AAF42149_gene_biotype_protein_coding_transcript_biotype_protein_coding_gene_symbol_aroB_description_3_dehydroquinate_synthase

8. phosphoenolpyruvate:3-phosphoshikimate 5-O-(1-carboxyvinyl)-transferase, EC 2.5.1.19
   Phosphoenolpyruvate; Phosphoenolpyruvic acid; PEP + Shikimate 3-phosphate; Shikimate 5-phosphate ⇌ Orthophosphate; Phosphate; Phosphoric acid; Orthophosphoric acid + 5-O-(1-Carboxyvinyl)-3-phosphoshikimate; O5-(1-Carboxyvinyl)-3-phosphoshikimate  (cytosol)
   Genes: AAF41793_pep_chromosome_ASM880v1_Chromosome_1471398_1472699_1_gene_NMB1432_transcript_AAF41793_gene_biotype_protein_coding_transcript_biotype_protein_coding_gene_symbol_aroA_description_3_phosphoshikimate_1_carboxyvinyltransferase

9. 3-Dehydroquinate hydro-lyase, EC 4.2.1.10
   3-Dehydroquinate; 3-Dehydroquinic acid; 5-Dehydroquinate; 5-Dehydroquinic acid ⇌ 3-Dehydroshikimate + H2O; Water  (cytosol)
   Genes: AAF41806_pep_chromosome_ASM880v1_Chromosome_1489848_1490612_1_gene_NMB1446_transcript_AAF41806_gene_biotype_protein_coding_transcript_biotype_protein_coding_gene_symbol_aroD_description_3_dehydroquinate_dehydratase

10. L-serine hydro-lyase [adding 1-C-(indol-3-yl)glycerol 3-phosphate; L-tryptophan and glyceraldehyde-3-phosphate-forming], EC 4.2.1.20
   L-Serine; L-2-Amino-3-hydroxypropionic acid; L-3-Hydroxy-alanine; Serine + Indoleglycerol phosphate; 1-C-(Indol-3-yl)glycerol 3-phosphate; (3-Indolyl)-glycerol phosphate; C1-(3-Indolyl)-glycerol 3-phosphate; (1S,2R)-1-C-(Indol-3-yl)glycerol 3-phosphate; Indole-3-glycerol phosphate ⇌ L-Tryptophan; Tryptophan; (S)-alpha-Amino-beta-(3-indolyl)-propionic acid + D-Glyceraldehyde 3-phosphate; (2R)-2-Hydroxy-3-(phosphonooxy)-propanal; Glyceraldehyde 3-phosphate + H2O; Water  (cytosol)
   Genes: AAF41116_pep_chromosome_ASM880v1_Chromosome_724327_725529_1_gene_NMB0699_transcript_AAF41116_gene_biotype_protein_coding_transcript_biotype_protein_coding_gene_symbol_trpB_description_tryptophan_synthase__beta_subunit or AAF41096_pep_chromosome_ASM880v1_Chromosome_705342_706127_1_gene_NMB0678_transcript_AAF41096_gene_biotype_protein_coding_transcript_biotype_protein_coding_gene_symbol_trpA_description_tryptophan_synthase__alpha_subunit

11. 1-(2-Carboxyphenylamino)-1-deoxy-D-ribulose-5-phosphate carboxy-lyase(cyclizing), EC 4.1.1.48
   1-(2-Carboxyphenylamino)-1-deoxy-D-ribulose 5-phosphate ⇌ Indoleglycerol phosphate; 1-C-(Indol-3-yl)glycerol 3-phosphate; (3-Indolyl)-glycerol phosphate; C1-(3-Indolyl)-glycerol 3-phosphate; (1S,2R)-1-C-(Indol-3-yl)glycerol 3-phosphate; Indole-3-glycerol phosphate + CO2; Carbon dioxide + H2O; Water  (cytosol)
   Genes: AAF40729_pep_chromosome_ASM880v1_Chromosome_277800_278582__1_gene_NMB0275_transcript_AAF40729_gene_biotype_protein_coding_transcript_biotype_protein_coding_gene_symbol_trpC_description_indole_3_glycerol_phosphate_synthase

12. prephenate:NAD+ oxidoreductase(decarboxylating), EC 1.3.1.12
   Prephenate; Prephenic acid + NAD+; NAD; Nicotinamide adenine dinucleotide; DPN; Diphosphopyridine nucleotide; Nadide; beta-NAD+ ⇌ 3-(4-Hydroxyphenyl)pyruvate; 4-Hydroxyphenylpyruvate; p-Hydroxyphenylpyruvic acid + CO2; Carbon dioxide + NADH; DPNH; Reduced nicotinamide adenine dinucleotide + H+; Hydron  (cytosol)
   Genes: AAF40878_pep_chromosome_ASM880v1_Chromosome_453095_453967__1_gene_NMB0440_transcript_AAF40878_gene_biotype_protein_coding_transcript_biotype_protein_coding_description_putative_prephenate_dehydrogenase

13. Shikimate:NADP+ 3-oxidoreductase, EC 1.1.1.25
   Shikimate; Shikimic acid; 3,4,5-Trihydroxy-1-cyclohexenecarboxylic acid + NADP+; NADP; Nicotinamide adenine dinucleotide phosphate; beta-Nicotinamide adenine dinucleotide phosphate; TPN; Triphosphopyridine nucleotide; beta-NADP+ ⇌ 3-Dehydroshikimate + NADPH; TPNH; Reduced nicotinamide adenine dinucleotide phosphate + H+; Hydron  (cytosol)
   Genes: AAF40801_pep_chromosome_ASM880v1_Chromosome_364869_365678__1_gene_NMB0358_transcript_AAF40801_gene_biotype_protein_coding_transcript_biotype_protein_coding_gene_symbol_aroE_description_shikimate_5_dehydrogenase

14. L-tyrosine:2-oxoglutarate aminotransferase, EC 2.6.1.9, 2.6.1.1
   L-Tyrosine; (S)-3-(p-Hydroxyphenyl)alanine; (S)-2-Amino-3-(p-hydroxyphenyl)propionic acid; Tyrosine + 2-Oxoglutarate; Oxoglutaric acid; 2-Ketoglutaric acid; alpha-Ketoglutaric acid ⇌ 3-(4-Hydroxyphenyl)pyruvate; 4-Hydroxyphenylpyruvate; p-Hydroxyphenylpyruvic acid + L-Glutamate; L-Glutamic acid; L-Glutaminic acid; Glutamate  (cytosol)
   Genes: AAF40969_pep_chromosome_ASM880v1_Chromosome_561821_563014__1_gene_NMB0540_transcript_AAF40969_gene_biotype_protein_coding_transcript_biotype_protein_coding_gene_symbol_aspC_description_aspartate_aminotransferase or AAF41935_pep_chromosome_ASM880v1_Chromosome_1644443_1645540_1_gene_NMB1582_transcript_AAF41935_gene_biotype_protein_coding_transcript_biotype_protein_coding_gene_symbol_hisC_description_histidinol_phosphate_aminotransferase

15. L-Phenylalanine:2-oxoglutarate aminotransferase, EC 2.6.1.9, 2.6.1.1
   L-Phenylalanine; (S)-alpha-Amino-beta-phenylpropionic acid + 2-Oxoglutarate; Oxoglutaric acid; 2-Ketoglutaric acid; alpha-Ketoglutaric acid ⇌ Phenylpyruvate; Phenylpyruvic acid; alpha-Ketohydrocinnamic acid; keto-Phenylpyruvate; 3-Phenyl-2-oxopropanoate; 2-Oxo-3-phenylpropanoate + L-Glutamate; L-Glutamic acid; L-Glutaminic acid; Glutamate  (cytosol)
   Genes: AAF40969_pep_chromosome_ASM880v1_Chromosome_561821_563014__1_gene_NMB0540_transcript_AAF40969_gene_biotype_protein_coding_transcript_biotype_protein_coding_gene_symbol_aspC_description_aspartate_aminotransferase or AAF41935_pep_chromosome_ASM880v1_Chromosome_1644443_1645540_1_gene_NMB1582_transcript_AAF41935_gene_biotype_protein_coding_transcript_biotype_protein_coding_gene_symbol_hisC_description_histidinol_phosphate_aminotransferase

16. Chorismate pyruvate-lyase (amino-accepting), EC 4.1.3.27
   Chorismate; Chorismic acid; (3R,4R)-3-[(1-Carboxyethenyl)oxy]-4-hydroxycyclohexa-1,5-diene-1-carboxylate + L-Glutamine; L-2-Aminoglutaramic acid ⇌ Anthranilate; Anthranilic acid; o-Aminobenzoic acid; Vitamin L1; 2-Aminobenzoate + Pyruvate; Pyruvic acid; 2-Oxopropanoate; 2-Oxopropanoic acid; Pyroracemic acid + L-Glutamate; L-Glutamic acid; L-Glutaminic acid; Glutamate  (cytosol)
   Genes: AAF41371_pep_chromosome_ASM880v1_Chromosome_985963_986553_1_gene_NMB0966_transcript_AAF41371_gene_biotype_protein_coding_transcript_biotype_protein_coding_gene_symbol_pabA_description_para_aminobenzoate_synthase_glutamine_amidotransferase_component_II or AAF41421_pep_chromosome_ASM880v1_Chromosome_1035922_1037397__1_gene_NMB1021_transcript_AAF41421_gene_biotype_protein_coding_transcript_biotype_protein_coding_gene_symbol_trpE_description_anthranilate_synthase_component_I

17. N-(5-Phospho-D-ribosyl)anthranilate:pyrophosphate phosphoribosyl-transferase, EC 2.4.2.18
   N-(5-Phospho-D-ribosyl)anthranilate; N-(5-Phospho-beta-D-ribosyl)anthranilate; N-(5-Phosphoribosyl)anthranilic acid + Diphosphate; Diphosphoric acid; Pyrophosphate; Pyrophosphoric acid; PPi ⇌ Anthranilate; Anthranilic acid; o-Aminobenzoic acid; Vitamin L1; 2-Aminobenzoate + 5-Phospho-alpha-D-ribose 1-diphosphate; 5-Phosphoribosyl diphosphate; 5-Phosphoribosyl 1-pyrophosphate; PRPP  (cytosol)
   Genes: AAF41372_pep_chromosome_ASM880v1_Chromosome_986617_987675_1_gene_NMB0967_transcript_AAF41372_gene_biotype_protein_coding_transcript_biotype_protein_coding_gene_symbol_trpD_description_anthranilate_phosphoribosyltransferase

18. (1S,2R)-1-C-(indol-3-yl)glycerol 3-phosphate D-glyceraldehyde-3-phosphate-lyase, EC 4.2.1.20
   Indoleglycerol phosphate; 1-C-(Indol-3-yl)glycerol 3-phosphate; (3-Indolyl)-glycerol phosphate; C1-(3-Indolyl)-glycerol 3-phosphate; (1S,2R)-1-C-(Indol-3-yl)glycerol 3-phosphate; Indole-3-glycerol phosphate ⇌ Indole; 2,3-Benzopyrrole + D-Glyceraldehyde 3-phosphate; (2R)-2-Hydroxy-3-(phosphonooxy)-propanal; Glyceraldehyde 3-phosphate  (cytosol)
   Genes: AAF41116_pep_chromosome_ASM880v1_Chromosome_724327_725529_1_gene_NMB0699_transcript_AAF41116_gene_biotype_protein_coding_transcript_biotype_protein_coding_gene_symbol_trpB_description_tryptophan_synthase__beta_subunit or AAF41096_pep_chromosome_ASM880v1_Chromosome_705342_706127_1_gene_NMB0678_transcript_AAF41096_gene_biotype_protein_coding_transcript_biotype_protein_coding_gene_symbol_trpA_description_tryptophan_synthase__alpha_subunit

19. Chorismate pyruvatemutase, EC 5.4.99.5
   Chorismate; Chorismic acid; (3R,4R)-3-[(1-Carboxyethenyl)oxy]-4-hydroxycyclohexa-1,5-diene-1-carboxylate ⇌ Prephenate; Prephenic acid  (cytosol)
   Genes: AAF40883_pep_chromosome_ASM880v1_Chromosome_460670_461758_1_gene_NMB0446_transcript_AAF40883_gene_biotype_protein_coding_transcript_biotype_protein_coding_gene_symbol_pheA_description_chorismate_mutase_prephenate_dehydratase

20. ATP:shikimate 3-phosphotransferase, EC 2.7.1.71
   ATP; Adenosine 5'-triphosphate + Shikimate; Shikimic acid; 3,4,5-Trihydroxy-1-cyclohexenecarboxylic acid → ADP; Adenosine 5'-diphosphate + Shikimate 3-phosphate; Shikimate 5-phosphate  (cytosol)
   Genes: AAF42148_pep_chromosome_ASM880v1_Chromosome_1904854_1905366_1_gene_NMB1813_transcript_AAF42148_gene_biotype_protein_coding_transcript_biotype_protein_coding_gene_symbol_aroK_description_shikimate_kinase

21. N-(5-Phospho-beta-D-ribosyl)anthranilate ketol-isomerase, EC 5.3.1.24
   N-(5-Phospho-D-ribosyl)anthranilate; N-(5-Phospho-beta-D-ribosyl)anthranilate; N-(5-Phosphoribosyl)anthranilic acid ⇌ 1-(2-Carboxyphenylamino)-1-deoxy-D-ribulose 5-phosphate  (cytosol)
   Genes: AAF41106_pep_chromosome_ASM880v1_Chromosome_714856_715482__1_gene_NMB0688_transcript_AAF41106_gene_biotype_protein_coding_transcript_biotype_protein_coding_gene_symbol_trpF_description_N__5__phosphoribosyl_anthranilate_isomerase

Genes: AAF41116_pep_chromosome_ASM880v1_Chromosome_724327_725529_1_gene_NMB0699_transcript_AAF41116_gene_biotype_protein_coding_transcript_biotype_protein_coding_gene_symbol_trpB_description_tryptophan_synthase__beta_subunit, AAF41096_pep_chromosome_ASM880v1_Chromosome_705342_706127_1_gene_NMB0678_transcript_AAF41096_gene_biotype_protein_coding_transcript_biotype_protein_coding_gene_symbol_trpA_description_tryptophan_synthase__alpha_subunit, AAF40883_pep_chromosome_ASM880v1_Chromosome_460670_461758_1_gene_NMB0446_transcript_AAF40883_gene_biotype_protein_coding_transcript_biotype_protein_coding_gene_symbol_pheA_description_chorismate_mutase_prephenate_dehydratase, AAF40969_pep_chromosome_ASM880v1_Chromosome_561821_563014__1_gene_NMB0540_transcript_AAF40969_gene_biotype_protein_coding_transcript_biotype_protein_coding_gene_symbol_aspC_description_aspartate_aminotransferase, AAF41935_pep_chromosome_ASM880v1_Chromosome_1644443_1645540_1_gene_NMB1582_transcript_AAF41935_gene_biotype_protein_coding_transcript_biotype_protein_coding_gene_symbol_hisC_description_histidinol_phosphate_aminotransferase, AAF41371_pep_chromosome_ASM880v1_Chromosome_985963_986553_1_gene_NMB0966_transcript_AAF41371_gene_biotype_protein_coding_transcript_biotype_protein_coding_gene_symbol_pabA_description_para_aminobenzoate_synthase_glutamine_amidotransferase_component_II, AAF41421_pep_chromosome_ASM880v1_Chromosome_1035922_1037397__1_gene_NMB1021_transcript_AAF41421_gene_biotype_protein_coding_transcript_biotype_protein_coding_gene_symbol_trpE_description_anthranilate_synthase_component_I, AAF41372_pep_chromosome_ASM880v1_Chromosome_986617_987675_1_gene_NMB0967_transcript_AAF41372_gene_biotype_protein_coding_transcript_biotype_protein_coding_gene_symbol_trpD_description_anthranilate_phosphoribosyltransferase, AAF42028_pep_chromosome_ASM880v1_Chromosome_1756200_1757300_1_gene_NMB1680_transcript_AAF42028_gene_biotype_protein_coding_transcript_biotype_protein_coding_gene_symbol_aroC_description_chorismate_synthase, AAF40878_pep_chromosome_ASM880v1_Chromosome_453095_453967__1_gene_NMB0440_transcript_AAF40878_gene_biotype_protein_coding_transcript_biotype_protein_coding_description_putative_prephenate_dehydrogenase, AAF40753_pep_chromosome_ASM880v1_Chromosome_316410_317465_1_gene_NMB0307_transcript_AAF40753_gene_biotype_protein_coding_transcript_biotype_protein_coding_gene_symbol_aroG_description_phospho_2_dehydro_3_deoxyheptonate_aldolase__phe_sensitive, AAF42148_pep_chromosome_ASM880v1_Chromosome_1904854_1905366_1_gene_NMB1813_transcript_AAF42148_gene_biotype_protein_coding_transcript_biotype_protein_coding_gene_symbol_aroK_description_shikimate_kinase, AAF40801_pep_chromosome_ASM880v1_Chromosome_364869_365678__1_gene_NMB0358_transcript_AAF40801_gene_biotype_protein_coding_transcript_biotype_protein_coding_gene_symbol_aroE_description_shikimate_5_dehydrogenase, AAF42149_pep_chromosome_ASM880v1_Chromosome_1905446_1906525_1_gene_NMB1814_transcript_AAF42149_gene_biotype_protein_coding_transcript_biotype_protein_coding_gene_symbol_aroB_description_3_dehydroquinate_synthase, AAF41806_pep_chromosome_ASM880v1_Chromosome_1489848_1490612_1_gene_NMB1446_transcript_AAF41806_gene_biotype_protein_coding_transcript_biotype_protein_coding_gene_symbol_aroD_description_3_dehydroquinate_dehydratase, AAF41793_pep_chromosome_ASM880v1_Chromosome_1471398_1472699_1_gene_NMB1432_transcript_AAF41793_gene_biotype_protein_coding_transcript_biotype_protein_coding_gene_symbol_aroA_description_3_phosphoshikimate_1_carboxyvinyltransferase, AAF40729_pep_chromosome_ASM880v1_Chromosome_277800_278582__1_gene_NMB0275_transcript_AAF40729_gene_biotype_protein_coding_transcript_biotype_protein_coding_gene_symbol_trpC_description_indole_3_glycerol_phosphate_synthase, AAF41106_pep_chromosome_ASM880v1_Chromosome_714856_715482__1_gene_NMB0688_transcript_AAF41106_gene_biotype_protein_coding_transcript_biotype_protein_coding_gene_symbol_trpF_description_N__5__phosphoribosyl_anthranilate_isomerase